One subsystem of iCN718 strain model 470.3362, a genome-scale metabolic model of Acinetobacter baumannii strain 470.3362: 7 reactions and 8 genes.

1. Selenocystathionine L-homocysteine-lyase (deaminating), cytosol, EC 4.4.1.8
   H2O + Selenocystathionine => H+ + Ammonium + Pyruvate + Selenohomocysteine  (cytosol)
   Genes: ABAYE0405

2. Se-Adenosylselenohomocysteine hydrolase, EC 3.3.1.1
   H2O + Se-Adenosylselenohomocysteine <=> Adenosine + H+ + Selenohomocysteine  (cytosol)
   Genes: ABAYE1142

3. Se-Adenosylselenohomocysteine hydrolase, EC 3.3.1.1
   H2O + Se-Adenosylselenohomocysteine => Adenosine + Selenohomocysteine  (cytosol)

4. Selenomethionine adenosyltransferase, EC 2.5.1.6
   ATP C10H12N5O13P3 + H2O + Selenomethionine => Phosphate + Diphosphate + Se-Adenosylselenomethionine  (cytosol)
   Genes: ABAYE2118

5. Selenate adenylyltransferase, EC 2.7.7.4
   ATP C10H12N5O13P3 + H+ + Selenate <=> Adenylylselenate + Diphosphate  (cytosol)
   Genes: ABAYE2790 and ABAYE2791

6. O3-Acetyl-L-serine acetate-lyase (adding hydrogen sulfide), cytosol, EC 2.5.1.47
   O-Acetyl-L-serine + Selenide => Acetate + 2 H+ + Selenocysteine  (cytosol)
   Genes: ABAYE3184 or ABAYE3696

7. Selenocysteine lyase (nadph)
   NADPH + Selenocysteine <=> L-Alanine + NADP+ + Selenide  (cytosol)
   Genes: ABAYE2250

Genes: ABAYE0405, ABAYE2118, ABAYE3184, ABAYE3696, ABAYE2790, ABAYE2791, ABAYE1142, ABAYE2250

Subsystem: Selenoamino acid metabolism